Path2Models BMID000000141319: D-Arginine and D-ornithine metabolism
Organism: Staphylococcus aureus (strain Newman)
3 reactions and 1 gene.
The model assigns no subsystems; reactions are grouped by the KEGG pathway of their KEGG reaction, so a group may be only a fragment of its pathway. Arrows are two-way because the pipeline did not curate directions.

1. D-Arginine:2-oxoglutarate aminotransferase, EC 2.6.1.21
   D-argininium(1+) + a 2-oxocarboxylate <-> 5-guanidino-2-oxopentanoate + a D-amino acid  (intracellular)
   Genes: NWMN_1643
   KEGG R02924

2. D-Ornithine:2-oxoglutarate aminotransferase, EC 2.6.1.21
   D-ornithinium(1+) + a 2-oxocarboxylate <-> 5-amino-2-oxopentanoic acid zwitterion + a D-amino acid  (intracellular)
   Genes: NWMN_1643
   KEGG R02459

3. D-Ornithine:oxygen oxidoreductase (deaminating), EC 1.4.3.3
   NH4(+) + 5-amino-2-oxopentanoic acid zwitterion + hydrogen peroxide <-> D-ornithinium(1+) + H2O + dioxygen  (intracellular)
   Genes: NWMN_1643
   KEGG R02457